A KEGG organism pathway
Organism: Paenarthrobacter sp. YJN-D (Prokaryotes > Bacteria > Actinomycetota > Paenarthrobacter)
Derived from the reference map by orthology, which does not show that the pathway is active here.
Only part of this genome's gene assignments is listed here.

[Reactions]
di-trans,poly-cis-Undecaprenyl diphosphate => di-trans,poly-cis-Undecaprenyl phosphate. di-trans,poly-cis-Undecaprenyl diphosphate + H2O <=> di-trans,poly-cis-Undecaprenyl phosphate + Orthophosphate (R05627, EC 3.6.1.27). Catalysed by undecaprenyl-diphosphatase: HMI60_03285.
UDP-N-acetyl-D-glucosamine + di-trans,poly-cis-Undecaprenyl phosphate => N-Acetyl-alpha-D-glucosaminyl-diphospho-ditrans,octacis-undecaprenol. UDP-N-acetyl-D-glucosamine + di-trans,poly-cis-Undecaprenyl phosphate <=> N-Acetyl-alpha-D-glucosaminyl-diphospho-ditrans,octacis-undecaprenol + UMP (R12859, EC 2.7.8.33). Catalysed by UDP-GlcNAc:undecaprenyl-phosphate/decaprenyl-phosphate GlcNAc-1-phosphate transferase: HMI60_12530.

This pathway is Teichoic acid biosynthesis - Paenarthrobacter sp. YJN-D.
KEGG pathway payn00552
Class: Metabolism > Glycan biosynthesis and metabolism
